A KEGG organism pathway
Organism: Bifidobacterium catenulatum subsp. puerorum PV20-2 (Prokaryotes > Bacteria > Actinomycetota > Bifidobacterium)
The steps and any description are KEGG's general ones. This genome's genes are matched to them by orthology.
Only part of this genome's gene assignments is listed here.

Reaction sequence 1 (genes listed for only part of it)
1. Ammonia <=> L-Glutamine. ATP + L-Glutamate + Ammonia <=> ADP + Orthophosphate + L-Glutamine (R00253, EC 6.3.1.2). Catalysed by glutamine synthetase: AH68_06400, AH68_07535.
2. L-Glutamine <=> Carbamoyl phosphate. 2 ATP + L-Glutamine + HCO3- + H2O <=> 2 ADP + Orthophosphate + L-Glutamate + Carbamoyl phosphate (R00575, EC 6.3.5.5). Catalysed by carbamoyl-phosphate synthase large subunit: carB (AH68_03110); carbamoyl-phosphate synthase small subunit: AH68_03105.
3. Carbamoyl phosphate <=> L-Citrulline. Reaction R01398.
4. L-Citrulline <=> N-(L-Arginino)succinate. ATP + L-Citrulline + L-Aspartate <=> AMP + Diphosphate + N-(L-Arginino)succinate (R01954, EC 6.3.4.5). Catalysed by argininosuccinate synthase: AH68_06320.
5. N-(L-Arginino)succinate <=> L-Arginine. N-(L-Arginino)succinate <=> Fumarate + L-Arginine (R01086, EC 4.3.2.1). Catalysed by argininosuccinate lyase: AH68_06315.
6. L-Arginine <=> CO2 + Ammonia. Reaction R13308.

Reaction sequence 2 (genes listed for only part of it)
1. L-Aspartate <=> 4-Phospho-L-aspartate. Reaction R00480.
2. 4-Phospho-L-aspartate <=> L-Aspartate 4-semialdehyde. L-Aspartate 4-semialdehyde + Orthophosphate + NADP+ <=> 4-Phospho-L-aspartate + NADPH + H+ (R02291, EC 1.2.1.11). Catalysed by aspartate-semialdehyde dehydrogenase: AH68_00815.
3. L-Aspartate 4-semialdehyde <=> L-Homoserine. Reaction R01773 or R01775.
4. L-Homoserine <=> O-Phospho-L-homoserine. ATP + L-Homoserine <=> ADP + O-Phospho-L-homoserine (R01771, EC 2.7.1.39). Catalysed by homoserine kinase: AH68_08880.
5. O-Phospho-L-homoserine <=> L-Threonine. O-Phospho-L-homoserine + H2O <=> L-Threonine + Orthophosphate (R01466, EC 4.2.3.1). Catalysed by threonine synthase: AH68_06120.

Further reactions
  (R)-2,3-Dihydroxy-3-methylbutanoate <=> 3-Methyl-2-oxobutanoic acid. (R)-2,3-Dihydroxy-3-methylbutanoate <=> 3-Methyl-2-oxobutanoic acid + H2O (R04441, EC 4.2.1.9). Catalysed by dihydroxy-acid dehydratase: AH68_03125.
  3-Methyl-2-oxobutanoic acid <=> L-Valine. L-Valine + 2-Oxoglutarate <=> 3-Methyl-2-oxobutanoic acid + L-Glutamate (R01214, EC 2.6.1.42). Catalysed by branched-chain amino acid aminotransferase: AH68_04470.
  (R)-2,3-Dihydroxy-3-methylpentanoate <=> (S)-3-Methyl-2-oxopentanoic acid. (R)-2,3-Dihydroxy-3-methylpentanoate <=> (S)-3-Methyl-2-oxopentanoic acid + H2O (R05070, EC 4.2.1.9). Catalysed by dihydroxy-acid dehydratase: AH68_03125.
  (S)-3-Methyl-2-oxopentanoic acid <=> L-Isoleucine. L-Isoleucine + 2-Oxoglutarate <=> (S)-3-Methyl-2-oxopentanoic acid + L-Glutamate (R02199, EC 2.6.1.42). Catalysed by branched-chain amino acid aminotransferase: AH68_04470.
  1-(5-Phospho-D-ribosyl)-ATP <=> Phosphoribosyl-AMP. 1-(5-Phospho-D-ribosyl)-ATP + H2O <=> Phosphoribosyl-AMP + Diphosphate (R04035, EC 3.6.1.31). Catalysed by phosphoribosyl-ATP pyrophosphohydrolase: hisE (AH68_06005).
  Phosphoribosyl-AMP <=> 5-(5-Phospho-D-ribosylaminoformimino)-1-(5-phosphoribosyl)-imidazole-4-carboxamide. Phosphoribosyl-AMP + H2O <=> 5-(5-Phospho-D-ribosylaminoformimino)-1-(5-phosphoribosyl)-imidazole-4-carboxamide (R04037, EC 3.5.4.19). Catalysed by phosphoribosyl-AMP cyclohydrolase: AH68_06035.
  D-erythro-1-(Imidazol-4-yl)glycerol 3-phosphate <=> 3-(Imidazol-4-yl)-2-oxopropyl phosphate. D-erythro-1-(Imidazol-4-yl)glycerol 3-phosphate <=> 3-(Imidazol-4-yl)-2-oxopropyl phosphate + H2O (R03457, EC 4.2.1.19). Catalysed by imidazoleglycerol-phosphate dehydratase: AH68_07555.
  3-(Imidazol-4-yl)-2-oxopropyl phosphate <=> L-Histidinol phosphate. L-Histidinol phosphate + 2-Oxoglutarate <=> 3-(Imidazol-4-yl)-2-oxopropyl phosphate + L-Glutamate (R03243, EC 2.6.1.9). Catalysed by histidinol-phosphate aminotransferase: AH68_07560.
  2-Phosphoglycolate <=> Glycolate. 2-Phosphoglycolate + H2O <=> Glycolate + Orthophosphate (R01334, EC 3.1.3.18). Catalysed by phosphoglycolate phosphatase: AH68_05865.
  Glycine <=> Ammonia. Glycine + Tetrahydrofolate + NAD+ <=> 5,10-Methylenetetrahydrofolate + Ammonia + CO2 + NADH + H+ (R01221, EC 1.4.1.27). Catalysed by dihydrolipoyl dehydrogenase: AH68_06410.
  Riboflavin <=> FMN. ATP + Riboflavin <=> ADP + FMN (R00549, EC 2.7.1.26). Catalysed by riboflavin kinase / FMN adenylyltransferase: AH68_01970.
  FMN <=> FAD. ATP + FMN <=> Diphosphate + FAD (R00161, EC 2.7.7.2). Catalysed by riboflavin kinase / FMN adenylyltransferase: AH68_01970.
  D-Glyceraldehyde 3-phosphate + Pyruvate <=> 1-Deoxy-D-xylulose 5-phosphate. Pyruvate + D-Glyceraldehyde 3-phosphate <=> 1-Deoxy-D-xylulose 5-phosphate + CO2 (R05636, EC 2.2.1.7). Catalysed by 1-deoxy-D-xylulose-5-phosphate synthase: AH68_02875.
  2-C-Methyl-D-erythritol 4-phosphate <=> 4-(Cytidine 5'-diphospho)-2-C-methyl-D-erythritol. 2-C-Methyl-D-erythritol 4-phosphate + CTP <=> 4-(Cytidine 5'-diphospho)-2-C-methyl-D-erythritol + Diphosphate (R05633, EC 2.7.7.60). Catalysed by 2-C-methyl-D-erythritol 4-phosphate cytidylyltransferase: AH68_01530.
  meso-2,6-Diaminoheptanedioate <=> L-Lysine. meso-2,6-Diaminoheptanedioate <=> L-Lysine + CO2 (R00451, EC 4.1.1.20). Catalysed by diaminopimelate decarboxylase: AH68_08890.
  2-Dehydro-3-deoxy-D-arabino-heptonate 7-phosphate <=> 3-Dehydroquinate. 2-Dehydro-3-deoxy-D-arabino-heptonate 7-phosphate <=> 3-Dehydroquinate + Orthophosphate (R03083, EC 4.2.3.4). Catalysed by shikimate kinase / 3-dehydroquinate synthase: AH68_04255.
  Shikimate <=> Shikimate 3-phosphate. ATP + Shikimate <=> ADP + Shikimate 3-phosphate (R02412, EC 2.7.1.71). Catalysed by shikimate kinase / 3-dehydroquinate synthase: AH68_04255.
  Citrate <=> cis-Aconitate. Citrate <=> cis-Aconitate + H2O (R01325, EC 4.2.1.3). Catalysed by aconitate hydratase A / 2-methylisocitrate dehydratase: acnA (AH68_07160).
  cis-Aconitate <=> Isocitrate. Isocitrate <=> cis-Aconitate + H2O (R01900, EC 4.2.1.3). Catalysed by aconitate hydratase A / 2-methylisocitrate dehydratase: acnA.
  D-Glucose 1-phosphate <=> ADP-glucose. ATP + D-Glucose 1-phosphate <=> Diphosphate + ADP-glucose (R00948, EC 2.7.7.27). Catalysed by glucose-1-phosphate adenylyltransferase: AH68_04315.
  Amylose <=> Starch (R02110, EC 2.4.1.18). Catalysed by 1,4-alpha-glucan branching enzyme: AH68_04000.
  dTDP-glucose <=> dTDP-4-oxo-6-deoxy-D-glucose. dTDP-glucose <=> dTDP-4-oxo-6-deoxy-D-glucose + H2O (R06513, EC 4.2.1.46). Catalysed by dTDP-glucose 4,6-dehydratase: AH68_09300.
  Phenylpyruvate <=> L-Phenylalanine. L-Phenylalanine + 2-Oxoglutarate <=> Phenylpyruvate + L-Glutamate (R00694, EC 2.6.1.1, 2.6.1.9). Catalysed by aspartate aminotransferase: AH68_01410; histidinol-phosphate aminotransferase: AH68_07560; aspartate aminotransferase: AH68_01130.
  Acetyl-CoA <=> Malonyl-CoA. ATP + Acetyl-CoA + HCO3- <=> ADP + Orthophosphate + Malonyl-CoA (R00742, EC 6.4.1.2). Catalysed by acetyl-CoA/propionyl-CoA/long-chain acyl-CoA carboxylase, biotin carboxylase, biotin carboxyl carrier protein: AH68_01460.
  cis-beta-D-Glucosyl-2-hydroxycinnamate <=> cis-2-Hydroxycinnamate. cis-beta-D-Glucosyl-2-hydroxycinnamate + H2O <=> cis-2-Hydroxycinnamate + D-Glucose (R04998, EC 3.2.1.21). Catalysed by beta-glucosidase: AH68_07910, AH68_10310.
  L-Aspartate <=> Oxaloacetate. L-Aspartate + 2-Oxoglutarate <=> Oxaloacetate + L-Glutamate (R00355, EC 2.6.1.1). Catalysed by aspartate aminotransferase: AH68_01410; aspartate aminotransferase: AH68_01130.
  Pyruvate <=> Phosphoenolpyruvate. ATP + Pyruvate <=> ADP + Phosphoenolpyruvate (R00200, EC 2.7.1.40). Catalysed by pyruvate kinase: AH68_04055.
  Pyruvate <=> Acetyl-CoA. Pyruvate + CoA + NAD+ <=> Acetyl-CoA + CO2 + NADH + H+ (R00209, EC 1.2.1.104). Catalysed by dihydrolipoyl dehydrogenase: AH68_06410.
  L-Tyrosine <=> 3-(4-Hydroxyphenyl)pyruvate. L-Tyrosine + 2-Oxoglutarate <=> 3-(4-Hydroxyphenyl)pyruvate + L-Glutamate (R00734, EC 2.6.1.1, 2.6.1.9). Catalysed by aspartate aminotransferase: AH68_01410; histidinol-phosphate aminotransferase: AH68_07560; aspartate aminotransferase: AH68_01130.
  L-Valine <=> 3-Methyl-2-oxobutanoic acid. L-Valine + Pyruvate <=> 3-Methyl-2-oxobutanoic acid + L-Alanine (R01215, EC 2.6.1.66). Catalysed by alanine-synthesizing transaminase: AH68_05665, AH68_06470.
  2-Oxoglutarate <=> Succinyl-CoA. 2-Oxoglutarate + CoA + NAD+ <=> Succinyl-CoA + CO2 + NADH + H+ (R08549, EC 1.2.1.105). Catalysed by dihydrolipoyl dehydrogenase: AH68_06410.
  L-Glutamate <=> 2-Oxoglutarate. 2 L-Glutamate + NADP+ <=> L-Glutamine + 2-Oxoglutarate + NADPH + H+ (R00114, EC 1.4.1.13). Catalysed by glutamate synthase (NADPH) large chain: AH68_04515; glutamate synthase (NADPH) small chain: gltD (AH68_04520).
  N-Acetyl-L-glutamate <=> N-Acetyl-L-glutamate 5-phosphate. ATP + N-Acetyl-L-glutamate <=> ADP + N-Acetyl-L-glutamate 5-phosphate (R02649, EC 2.7.2.8). Catalysed by acetylglutamate kinase: AH68_06340.
  3-Phospho-D-glycerate <=> 3-Phospho-D-glyceroyl phosphate. ATP + 3-Phospho-D-glycerate <=> ADP + 3-Phospho-D-glyceroyl phosphate (R01512, EC 2.7.2.3). Catalysed by phosphoglycerate kinase: pgk (AH68_05645).
  2-Oxo-5-methylthiopentanoic acid <=> Homomethionine. 2-Oxo-5-methylthiopentanoic acid + L-Amino acid <=> Homomethionine + 2-Oxo acid (R08622, EC 2.6.1.-). Catalysed by branched-chain amino acid aminotransferase: AH68_04470.
  2-Phospho-D-glycerate <=> Phosphoenolpyruvate. 2-Phospho-D-glycerate <=> Phosphoenolpyruvate + H2O (R00658, EC 4.2.1.11). Catalysed by enolase 1/2/3: eno (AH68_03865).
  Ammonia <=> L-Glutamine. L-Glutamine + H2O <=> L-Glutamate + Ammonia (R00256, EC 6.3.5.5). Catalysed by carbamoyl-phosphate synthase large subunit: carB; carbamoyl-phosphate synthase small subunit: AH68_03105.
  Links sn-Glycerol 3-phosphate and Glycerol. sn-Glycerol 3-phosphate + H2O <=> Glycerol + Orthophosphate (R00841, EC 3.1.3.21). Catalysed by glycerol-1-phosphatase: AH68_06280.
  D-Glyceraldehyde 3-phosphate <=> Glycerone phosphate (R01015, EC 5.3.1.1). Catalysed by triosephosphate isomerase (TIM): AH68_05650.
  D-Ribose 5-phosphate <=> D-Ribulose 5-phosphate (R01056, EC 5.3.1.6). Catalysed by ribose 5-phosphate isomerase A: AH68_02030.
  D-Glyceraldehyde 3-phosphate + Sedoheptulose 7-phosphate <=> D-Erythrose 4-phosphate + D-Fructose 6-phosphate. Sedoheptulose 7-phosphate + D-Glyceraldehyde 3-phosphate <=> D-Erythrose 4-phosphate + D-Fructose 6-phosphate (R08575, EC 2.2.1.2). Catalysed by transaldolase: AH68_05760.
  2-Oxoadipate <=> Glutaryl-CoA. 2-Oxoadipate + CoA + NAD+ <=> Glutaryl-CoA + CO2 + NADH + H+ (R01933, EC 1.2.1.-). Catalysed by dihydrolipoyl dehydrogenase: AH68_06410.
  Propanoyl-CoA <=> (S)-Methylmalonyl-CoA. ATP + Propanoyl-CoA + HCO3- <=> ADP + Orthophosphate + (S)-Methylmalonyl-CoA (R01859, EC 6.4.1.3). Catalysed by acetyl-CoA/propionyl-CoA/long-chain acyl-CoA carboxylase, biotin carboxylase, biotin carboxyl carrier protein: AH68_01460.
  Isocitrate <=> Oxalosuccinate. Isocitrate + NADP+ <=> Oxalosuccinate + NADPH + H+ (R01899, EC 1.1.1.42). Catalysed by isocitrate dehydrogenase: AH68_05285.
  Oxalosuccinate <=> 2-Oxoglutarate. Oxalosuccinate <=> 2-Oxoglutarate + CO2 (R00268, EC 1.1.1.42). Catalysed by isocitrate dehydrogenase: AH68_05285.
  beta-D-Glucose 6-phosphate <=> D-Glucono-1,5-lactone 6-phosphate. beta-D-Glucose 6-phosphate + NADP+ <=> D-Glucono-1,5-lactone 6-phosphate + NADPH + H+ (R02736, EC 1.1.1.363, 1.1.1.49). Catalysed by glucose-6-phosphate 1-dehydrogenase: AH68_03785.
  D-Glucono-1,5-lactone 6-phosphate <=> 6-Phospho-D-gluconate. D-Glucono-1,5-lactone 6-phosphate + H2O <=> 6-Phospho-D-gluconate (R02035, EC 3.1.1.31). Catalysed by 6-phosphogluconolactonase: AH68_03775.
  beta-D-Glucose 6-phosphate <=> D-Glucono-1,5-lactone 6-phosphate. beta-D-Glucose 6-phosphate + NAD+ <=> D-Glucono-1,5-lactone 6-phosphate + NADH + H+ (R10907, EC 1.1.1.363). Catalysed by glucose-6-phosphate 1-dehydrogenase: AH68_03785.
  D-Gluconic acid <=> 6-Phospho-D-gluconate. ATP + D-Gluconic acid <=> ADP + 6-Phospho-D-gluconate (R01737, EC 2.7.1.12). Catalysed by gluconokinase: AH68_01145.
  Starch <=> D-Glucose 1-phosphate. Starch + Orthophosphate <=> Amylose + D-Glucose 1-phosphate (R02111, EC 2.4.1.1). Catalysed by 4-alpha-glucanotransferase: AH68_01730, AH68_09790.
  O-Succinyl-L-homoserine <=> Succinate + L-Cystathionine. O-Succinyl-L-homoserine + L-Cysteine <=> L-Cystathionine + Succinate (R03260, EC 2.5.1.48). Catalysed by cystathionine gamma-synthase: AH68_02695.
  IMP <=> 1-(5'-Phosphoribosyl)-5-formamido-4-imidazolecarboxamide. IMP + H2O <=> 1-(5'-Phosphoribosyl)-5-formamido-4-imidazolecarboxamide (R01127, EC 3.5.4.10). Catalysed by phosphoribosylaminoimidazolecarboxamide formyltransferase / IMP cyclohydrolase: purH (AH68_05920).
  Xanthosine 5'-phosphate <=> Xanthosine. Xanthosine 5'-phosphate + H2O <=> Xanthosine + Orthophosphate (R02719, EC 3.1.3.5). Catalysed by 5'-nucleotidase: AH68_10375.
  L-Asparagine <=> L-Aspartate. L-Asparagine + H2O <=> L-Aspartate + Ammonia (R00485, EC 3.5.1.1). Catalysed by L-asparaginase: AH68_00325; L-asparaginase / beta-aspartyl-peptidase: AH68_07760.
  5-Phosphoribosylamine <=> 5-Phospho-alpha-D-ribose 1-diphosphate. 5-Phosphoribosylamine + Diphosphate + L-Glutamate <=> L-Glutamine + 5-Phospho-alpha-D-ribose 1-diphosphate + H2O (R01072, EC 2.4.2.14). Catalysed by amidophosphoribosyltransferase: AH68_02990.
  L-Leucine <=> 4-Methyl-2-oxopentanoate. L-Leucine + 2-Oxoglutarate <=> 4-Methyl-2-oxopentanoate + L-Glutamate (R01090, EC 2.6.1.42). Catalysed by branched-chain amino acid aminotransferase: AH68_04470.
  beta-D-Glucose <=> beta-D-Glucose 6-phosphate. Polyphosphate + beta-D-Glucose <=> Polyphosphate + beta-D-Glucose 6-phosphate (R02187, EC 2.7.1.63). Catalysed by polyphosphate glucokinase: AH68_06475.
  alpha-D-Glucose <=> alpha-D-Glucose 6-phosphate. Polyphosphate + alpha-D-Glucose <=> Polyphosphate + alpha-D-Glucose 6-phosphate (R02189, EC 2.7.1.63). Catalysed by polyphosphate glucokinase: AH68_06475.
  Prunasin <=> Mandelonitrile. Prunasin + H2O <=> Mandelonitrile + D-Glucose (R02558, EC 3.2.1.21). Catalysed by beta-glucosidase: AH68_07910, AH68_10310.
  Prunasin <=> Amygdalin. Prunasin + D-Glucose <=> Amygdalin + H2O (R02985, EC 3.2.1.21). Catalysed by beta-glucosidase: AH68_07910, AH68_10310.
  Aminoimidazole ribotide <=> 5-Carboxyamino-1-(5-phospho-D-ribosyl)imidazole. ATP + Aminoimidazole ribotide + HCO3- <=> ADP + Orthophosphate + 5-Carboxyamino-1-(5-phospho-D-ribosyl)imidazole (R07404, EC 6.3.4.18). Catalysed by 5-(carboxyamino)imidazole ribonucleotide synthase: AH68_02890.
  1-(5'-Phosphoribosyl)-5-amino-4-(N-succinocarboxamide)-imidazole <=> 1-(5'-Phosphoribosyl)-5-amino-4-imidazolecarboxamide. 1-(5'-Phosphoribosyl)-5-amino-4-(N-succinocarboxamide)-imidazole <=> Fumarate + 1-(5'-Phosphoribosyl)-5-amino-4-imidazolecarboxamide (R04559, EC 4.3.2.2). Catalysed by adenylosuccinate lyase: AH68_03205.
  1-(5'-Phosphoribosyl)-5-amino-4-imidazolecarboxamide <=> 1-(5'-Phosphoribosyl)-5-formamido-4-imidazolecarboxamide. 10-Formyltetrahydrofolate + 1-(5'-Phosphoribosyl)-5-amino-4-imidazolecarboxamide <=> Tetrahydrofolate + 1-(5'-Phosphoribosyl)-5-formamido-4-imidazolecarboxamide (R04560, EC 2.1.2.3). Catalysed by phosphoribosylaminoimidazolecarboxamide formyltransferase / IMP cyclohydrolase: purH.
  Very-long-chain acyl-CoA <=> Very-long-chain alpha-carboxyacyl-CoA. ATP + Very-long-chain acyl-CoA + HCO3- <=> ADP + Orthophosphate + Very-long-chain alpha-carboxyacyl-CoA (R13256, EC 6.4.1.-). Catalysed by acetyl-CoA/propionyl-CoA/long-chain acyl-CoA carboxylase, biotin carboxylase, biotin carboxyl carrier protein: AH68_01460.
  Sucrose <=> D-Fructose. Sucrose + H2O <=> D-Fructose + D-Glucose (R00801, EC 3.2.1.20). Catalysed by alpha-glucosidase: AH68_09835.
  Enzyme N6-(dihydrolipoyl)lysine + NAD+ <=> Enzyme N6-(lipoyl)lysine + NADH + H+ (R07618, EC 1.8.1.4). Catalysed by dihydrolipoyl dehydrogenase: AH68_06410.

The pathway described above: Biosynthesis of secondary metabolites - Bifidobacterium catenulatum subsp. puerorum PV20-2
KEGG pathway bka01110
Class: Pathway map

Modules complete in this genome
  Valine/isoleucine biosynthesis, pyruvate => valine / 2-oxobutanoate => isoleucine (M00019)
